Salmonella_FBA (paus-5/FBA_with_cobra): Valine, leucine, and isoleucine metabolism
Organism: Salmonella enterica subsp. enterica serovar Typhimurium str. LT2
15 reactions and 18 genes.
The model file names no subsystems; reactions are grouped by the subsystem or pathway that their identifiers have in BiGG, VMH, KEGG or MetaCyc, so a group may be only a fragment of its pathway.

- H + 2 Pyruvate → S-2-Acetolactate + CO2 in the cytoplasm. acetolactate synthase (EC 2.2.1.6), encoded by (ilvN [STM3795] and ilvB [STM3796]) or (ilvG [STM3901] and ilvM [STM3902]).
- R-2-3-Dihydroxy-3-methylbutanoate + NADP ⇌ S-2-Acetolactate + H + NADPH in the cytoplasm. ketol acid reductoisomerase 2 3 dihydroxy 3 methylbutanoate (EC 1.1.1.383, 1.1.1.86), encoded by ilvC [STM3909].
- R-2-3-Dihydroxy-3-methylbutanoate → 3-Methyl-2-oxobutanoate + H2O in the cytoplasm. dihydroxy acid dehydratase 2 3 dihydroxy 3 methylbutanoate (EC 4.2.1.9), encoded by ilvD [STM3904].
- 3-Methyl-2-oxobutanoate + Acetyl-CoA + H2O → 3-Carboxy-3-hydroxy-4-methylpentanoate + Coenzyme-A + H in the cytoplasm. 2 isopropylmalate synthase (EC 2.3.3.13), encoded by leuA [STM0113].
- 2-Isopropylmaleate + H2O ⇌ 3-Carboxy-3-hydroxy-4-methylpentanoate in the cytoplasm. 2 isopropylmalate hydratase (EC 4.2.1.33), encoded by (leuD [STM0110] and leuC [STM0111]) or (STM0329 and STM0330).
- 2-Oxoglutarate + L-Valine ⇌ 3-Methyl-2-oxobutanoate + glutamate in the cytoplasm. valine transaminase (EC 2.6.1.42, 2.6.1.6), encoded by ilvE [STM3903].
- 2-Oxoglutarate + L-Isoleucine ⇌ S-3-Methyl-2-oxopentanoate + glutamate in the cytoplasm. isoleucine transaminase (EC 2.6.1.42), encoded by ilvE [STM3903].
- 4-Methyl-2-oxopentanoate + glutamate → 2-Oxoglutarate + L-Leucine in the cytoplasm. leucine transaminase irreversible (EC 2.6.1.42, 2.6.1.6, 2.6.1.67), encoded by ilvE [STM3903] or tyrB [STM4248].
- 3-Carboxy-2-hydroxy-4-methylpentanoate + NAD → 3-Carboxy-4-methyl-2-oxopentanoate + H + NADH in the cytoplasm. 3 isopropylmalate dehydrogenase (EC 1.1.1.85), encoded by leuB [STM0112].
- 3-Carboxy-4-methyl-2-oxopentanoate + H → 4-Methyl-2-oxopentanoate + CO2 in the cytoplasm. 2 Oxo 4 methyl 3 carboxypentanoate decarboxylation (EC 1.1.1.85), encoded by leuB [STM0112].
- 3-Carboxy-2-hydroxy-4-methylpentanoate ⇌ 2-Isopropylmaleate + H2O in the cytoplasm. 3 isopropylmalate dehydratase (EC 4.2.1.33), encoded by (leuD [STM0110] and leuC [STM0111]) or (STM0329 and STM0330).
- L-Threonine → 2-Oxobutanoate + Ammonium in the cytoplasm. L threonine deaminase (EC 4.3.1.19), encoded by tdcB [STM3244] or sdaA [STM1826] or sdaB [STM2971] or ilvA [STM3905].
- 2-Oxobutanoate + H + Pyruvate → S-2-Aceto-2-hydroxybutanoate + CO2 in the cytoplasm. 2 aceto 2 hydroxybutanoate synthase (EC 2.2.1.6), encoded by (ilvN [STM3795] and ilvB [STM3796]) or (ilvG [STM3901] and ilvM [STM3902]).
- S-2-Aceto-2-hydroxybutanoate + H + NADPH ⇌ R-2-3-Dihydroxy-3-methylpentanoate + NADP in the cytoplasm. ketol acid reductoisomerase 2 Acetolactate (EC 1.1.1.86), encoded by ilvC [STM3909].
- R-2-3-Dihydroxy-3-methylpentanoate → S-3-Methyl-2-oxopentanoate + H2O in the cytoplasm. Dihydroxy acid dehydratase 2 3 dihydroxy 3 methylpentanoate (EC 4.2.1.9), encoded by ilvD [STM3904].